Amino sugar and nucleotide sugar metabolism in Priestia megaterium NBRC 15308 = ATCC 14581
Subsystem of KBase model GCF_000832985.1, a genome-scale metabolic model of Priestia megaterium NBRC 15308 = ATCC 14581. It holds 11 reactions and 14 genes.
The model file names no subsystems; reactions are grouped by the subsystem or pathway that their identifiers have in BiGG, VMH, KEGG or MetaCyc, so a group may be only a fragment of its pathway.

- H2O + N-Acetyl-D-glucosamine 6-phosphate <=> Acetate + D-Glucosamine phosphate in the cytosol. N-Acetyl-D-glucosamine-6-phosphate amidohydrolase (EC 3.5.1.25), encoded by BG04_RS17380.
- H2O + D-Glucosamine phosphate => NH3 + D-fructose-6-phosphate in the cytosol. D-glucosamine-6-phosphate aminohydrolase (ketol isomerizing) (EC 3.5.99.6), encoded by BG04_RS17375.
- D-Glucosamine1-phosphate <=> D-Glucosamine phosphate in the cytosol. D-Glucosamine 1-phosphate 1,6-phosphomutase (EC 5.4.2.10), encoded by BG04_RS12415.
- NADP + UDP-MurNAc <=> NADPH + H+ + UDP-N-acetylglucosamine enolpyruvate in the cytosol. UDP-N-acetylmuramate:NADP+ oxidoreductase (EC 1.1.1.158, 1.3.1.98), encoded by BG04_RS06165.
- UDP-N-acetylglucosamine + Phosphoenolpyruvate <=> Phosphate + UDP-N-acetylglucosamine enolpyruvate in the cytosol. Phosphoenolpyruvate:UDP-N-acetyl-D-glucosamine 1-carboxyvinyl-transferase (EC 2.5.1.7), encoded by BG04_RS10760 and BG04_RS10905.
- Acetyl-CoA + D-Glucosamine1-phosphate => CoA + H+ + N-Acetyl-D-glucosamine1-phosphate in the cytosol. Acetyl-CoA:D-glucosamine-1-phosphate N-acetyltransferase (EC 2.3.1.157), encoded by BG04_RS11780.
- UTP + N-Acetyl-D-glucosamine1-phosphate <=> PPi + UDP-N-acetylglucosamine in the cytosol. UTP:N-acetyl-alpha-D-glucosamine-1-phosphate uridylyltransferase (EC 2.7.7.23), encoded by BG04_RS11780.
- H2O + UDP-N-acetylglucosamine => UDP + N-Acetyl-D-mannosamine in the cytosol. UDP-N-acetyl-D-glucosamine 2-epimerase (EC 3.2.1.183, 5.1.3.14), encoded by BG04_RS17185 and BG04_RS10830.
- UDP-N-acetylglucosamine <=> UDP-N-acetyl-D-galactosamine in the cytosol. UDP-N-acetyl-D-glucosamine 4-epimerase (EC 5.1.3.2, 5.1.3.7), encoded by BG04_RS16990 and BG04_RS16640 and BG04_RS14935.
- UDP-N-acetylglucosamine <=> UDP-N-acetyl-D-mannosamine in the cytosol. UDP-N-acetyl-D-glucosamine 2-epimerase (EC 5.1.3.14), encoded by BG04_RS17185 and BG04_RS10830.
- H2O + 2 NAD + UDP-N-acetyl-D-mannosamine <=> 2 NADH + 3 H+ + UDP-N-acetyl-D-mannosaminouronate in the cytosol. UDP-N-acetyl-D-mannosamine:NAD+ 1-oxidoreductase (EC 1.1.1.-, 1.1.1.336), encoded by BG04_RS10685 and BG04_RS17050.

Genes: BG04_RS17185, BG04_RS10830, BG04_RS16990, BG04_RS16640, BG04_RS14935, BG04_RS17380, BG04_RS10685, BG04_RS17050, BG04_RS17375, BG04_RS06165, BG04_RS10760, BG04_RS10905, BG04_RS11780, BG04_RS12415